One subsystem of AGORA2 Campylobacter jejuni subsp jejuni 51037, a genome-scale metabolic model of Campylobacter jejuni subsp jejuni 51037, version 2.01: 5 reactions and 6 genes.

- H2O + 1-phosphatidyl-1D-myo-inositol 3,4-bisphosphate(5-) => 1-phosphatidyl-1D-myo-inositol 3-phosphate(3-) + phosphate in the cytosol. 1-Phosphatidyl-1D-Myo-Inositol-3, 4-Bisphosphate 4-Phosphohydrolase (EC 3.1.3.66), encoded by CJE28_RS07490.
- ATP + 1D-myo-inositol 1,4,5-trisphosphate(6-) => ADP + H+ + 1D-myo-inositol 1,3,4,5-tetrakisphosphate(8-) in the cytosol. Inositol-1, 4, 5-Trisphosphate 3-Kinase, encoded by CJE28_RS05575 or WP_002860774.1.
- H2O + 1D-myo-Inositol 3,4-bisphosphate => 1D-myo-inositol 3-phosphate(2-) + phosphate in the cytosol. Inositol-3, 4-Bisphosphate 4-Phosphatase (EC 3.1.3.66), encoded by CJE28_RS07490.
- H2O + myo-inositol hexakisphosphate(12-) <=> myo-inositol 1,3,4,5,6-pentakisphosphate(10-) + phosphate in the cytosol. myo-Inositol-hexakisphosphate 6-phosphohydrolase, encoded by CJE28_RS02445 or CJE28_RS03295.
- ATP + 1-phosphatidyl-1D-myo-inositol 4-phosphate(3-) <=> ADP + H+ + phosphatidylinositol 4,5-bisphosphate in the cytosol. ATP:1-phosphatidyl-1D-myo-inositol-4-phosphate 5-phosphotransferase, encoded by WP_002869750.1.

Subsystem: Inositol phosphate metabolism